One subsystem of SRR9221974.asm1 (Gibbons-Lab/2021_microbiome_course_data), a genome-scale metabolic model of an organism or community that the file does not name: 9 reactions and 8 genes.
The model file names no subsystems; reactions are grouped by the subsystem or pathway that their identifiers have in BiGG, VMH, KEGG or MetaCyc, so a group may be only a fragment of its pathway.

reaction | equation | compartment | EC | gene rule | PMID
A6PAG | ATP + D-Galactose -> ADP + D-Galactose 6-phosphate + H+ | cytosol | - | k79_123_24 | -
A6PAG2 | ATP + Beta D-Galactose -> ADP + D-Galactose 6-phosphate + H+ | cytosol | - | k79_123_24 | -
ABFPT2 | ATP + Beta-D-fructose -> ADP + D-Fructose 6-phosphate + H+ | cytosol | - | - | -
CD6P | CTP + D-Fructose 6-phosphate -> CDP + D-Fructose 1,6-bisphosphate + H+ | cytosol | - | k79_123_84 | -
ID6P | D-Fructose 6-phosphate + ITP -> D-Fructose 1,6-bisphosphate + H+ + IDP | cytosol | - | k79_123_84 | -
UTP:D-fructose-6-phosphate 1-phosphotransferase EC:2.7.1.11 | D-Fructose 6-phosphate + UTP -> D-Fructose 1,6-bisphosphate + H+ + UDP | cytosol | - | k79_123_84 | -
D Fructose 1 phosphate D glyceraldehyde 3 phosphate lyase | D-Fructose 1-phosphate <-> Dihydroxyacetone phosphate + D-Glyceraldehyde | cytosol | 4.1.2.13 | k79_84_13 or k79_95_23 | -
Mannose 1 phosphate guanylyltransferase | GTP + H+ + D-Mannose 1-phosphate -> GDP-D-mannose + Diphosphate | cytosol | 2.7.7.13 | k79_125_2 or k79_125_8 or k79_65_19 | -
D sorbitol dehydrogenase  D fructose producing | NAD+ + D-Sorbitol -> D-Fructose + H+ + NADH | cytosol | 1.1.1.14, 1.1.1.15 | k79_119_88 | -

Genes: k79_123_24, k79_123_84, k79_84_13, k79_95_23, k79_125_2, k79_125_8, k79_65_19, k79_119_88

Subsystem: Fructose and mannose metabolism